AGORA 1.03 Enterococcus faecalis TX0104: Fatty acid synthesis
Organism: Enterococcus faecalis TX0104
106 reactions and 7 genes.

reaction | equation | compartment | EC | gene rule | PMID
2-methylpropionyl-ACPmalonyl-[acyl-carrier-protein] C-acyltransferase (decarboxylating) | 2-methylpropionyl-ACP,isobutyryl-ACP + H+ + Malonyl-[acyl-carrier protein] => 4-methyl-3-oxo-pentanoyl-ACP + acyl carrier protein + CO2 | cytosol | - | 491074.3.peg.2933 and 491074.3.peg.696 and 491074.3.peg.701 | -
4-methyl-3-oxo-pentanoyl-ACPNADP+ oxidoreductase | 4-methyl-3-oxo-pentanoyl-ACP + H+ + NADPH <=> 4-methyl-3-hydroxy-pentanoyl-ACP + NADP+ | cytosol | - | 491074.3.peg.700 | -
4-methyl-3-hydroxy-pentanoyl-ACP hydro-lyase | 4-methyl-3-hydroxy-pentanoyl-ACP => 4-methyl-trans-pent-2-enoyl-ACP + H2O | cytosol | - | 491074.3.peg.2932 or 491074.3.peg.703 | -
4-methyl-trans-pent-2-enoyl-ACPNAD+ oxidoreductase (A-specific) | 4-methyl-trans-pent-2-enoyl-ACP + H+ + NADH => 4-methyl-pentanoyl-ACP + NAD+ | cytosol | - | 491074.3.peg.2934 | -
4-methyl-pentanoyl-ACPmalonyl-[acyl-carrier-protein] C-acyltransferase (decarboxylating) | 4-methyl-pentanoyl-ACP + H+ + Malonyl-[acyl-carrier protein] => 6-methyl-3-oxo-heptanoyl-ACP + acyl carrier protein + CO2 | cytosol | - | 491074.3.peg.2933 and 491074.3.peg.696 and 491074.3.peg.701 | -
6-methyl-3-oxo-heptanoyl-ACPNADP+ oxidoreductase | 6-methyl-3-oxo-heptanoyl-ACP + H+ + NADPH <=> 6-methyl-3-hydroxy-heptanoyl-ACP + NADP+ | cytosol | - | 491074.3.peg.700 | -
6-methyl-3-hydroxy-heptanoyl-ACP hydro-lyase | 6-methyl-3-hydroxy-heptanoyl-ACP => 6-methyl-trans-hept-2-enoyl-ACP + H2O | cytosol | - | 491074.3.peg.2932 or 491074.3.peg.703 | -
6-methyl-trans-hept-2-enoyl-ACPNAD+ oxidoreductase (A-specific) | 6-methyl-trans-hept-2-enoyl-ACP + H+ + NADH => 6-methyl-heptanoyl-ACP + NAD+ | cytosol | - | 491074.3.peg.2934 | -
6-methyl-heptanoyl-ACPmalonyl-[acyl-carrier-protein] C-acyltransferase (decarboxylating) | 6-methyl-heptanoyl-ACP + H+ + Malonyl-[acyl-carrier protein] => 8-methyl-3-oxo-nonanoyl-ACP + acyl carrier protein + CO2 | cytosol | - | 491074.3.peg.2933 and 491074.3.peg.696 and 491074.3.peg.701 | -
8-methyl-3-oxo-nonanoyl-ACPNADP+ oxidoreductase | 8-methyl-3-oxo-nonanoyl-ACP + H+ + NADPH <=> 8-methyl-3-hydroxy-nonanoyl-ACP + NADP+ | cytosol | - | 491074.3.peg.700 | -
8-methyl-3-hydroxy-nonanoyl-ACP hydro-lyase | 8-methyl-3-hydroxy-nonanoyl-ACP => 8-methyl-trans-non-2-enoyl-ACP + H2O | cytosol | - | 491074.3.peg.2932 or 491074.3.peg.703 | -
8-methyl-trans-non-2-enoyl-ACPNAD+ oxidoreductase (A-specific) | 8-methyl-trans-non-2-enoyl-ACP + H+ + NADH => 8-methyl-nonanoyl-ACP + NAD+ | cytosol | - | 491074.3.peg.2934 | -
8-methyl-nonanoyl-ACPmalonyl-[acyl-carrier-protein] C-acyltransferase (decarboxylating) | 8-methyl-nonanoyl-ACP + H+ + Malonyl-[acyl-carrier protein] => 10-methyl-3-oxo-undecanoyl-ACP + acyl carrier protein + CO2 | cytosol | - | 491074.3.peg.2933 and 491074.3.peg.696 and 491074.3.peg.701 | -
10-methyl-3-oxo-undecanoyl-ACPNADP+ oxidoreductase | 10-methyl-3-oxo-undecanoyl-ACP + H+ + NADPH <=> 10-methyl-3-hydroxy-undecanoyl-ACP + NADP+ | cytosol | - | 491074.3.peg.700 | -
10-methyl-3-hydroxy-undecanoyl-ACP hydro-lyase | 10-methyl-3-hydroxy-undecanoyl-ACP => 10-methyl-trans-undec-2-enoyl-ACP + H2O | cytosol | - | 491074.3.peg.2932 or 491074.3.peg.703 | -
10-methyl-trans-undec-2-enoyl-ACPNAD+ oxidoreductase (A-specific) | 10-methyl-trans-undec-2-enoyl-ACP + H+ + NADH => 10-methyl-undecanoyl-ACP + NAD+ | cytosol | - | 491074.3.peg.2934 | -
10-methyl-undecanoyl-ACPmalonyl-[acyl-carrier-protein] C-acyltransferase (decarboxylating) | 10-methyl-undecanoyl-ACP + H+ + Malonyl-[acyl-carrier protein] => 12-methyl-3-oxo-tridecanoyl-ACP + acyl carrier protein + CO2 | cytosol | - | 491074.3.peg.2933 and 491074.3.peg.696 and 491074.3.peg.701 | -
12-methyl-3-oxo-tridecanoyl-ACPNADP+ oxidoreductase | 12-methyl-3-oxo-tridecanoyl-ACP + H+ + NADPH <=> 12-methyl-3-hydroxy-tridecanoyl-ACP + NADP+ | cytosol | - | 491074.3.peg.700 | -
12-methyl-3-hydroxy-tridecanoyl-ACP hydro-lyase | 12-methyl-3-hydroxy-tridecanoyl-ACP => 12-methyl-trans-tridec-2-enoyl-ACP + H2O | cytosol | - | 491074.3.peg.2932 or 491074.3.peg.703 | -
12-methyl-trans-tridec-2-enoyl-ACPNAD+ oxidoreductase (A-specific) | 12-methyl-trans-tridec-2-enoyl-ACP + H+ + NADH => 12-methyl-tridecanoyl-ACP + NAD+ | cytosol | - | 491074.3.peg.2934 | -
12-methyl-tridecanoyl-ACPmalonyl-[acyl-carrier-protein] C-acyltransferase (decarboxylating) | 12-methyl-tridecanoyl-ACP + H+ + Malonyl-[acyl-carrier protein] => 14-methyl-3-oxo-pentadecanoyl-ACP + acyl carrier protein + CO2 | cytosol | - | 491074.3.peg.2933 and 491074.3.peg.696 and 491074.3.peg.701 | -
14-methyl-3-oxo-pentadecanoyl-ACPNADP+ oxidoreductase | 14-methyl-3-oxo-pentadecanoyl-ACP + H+ + NADPH <=> 14-methyl-3-hydroxy-pentadecanoyl-ACP + NADP+ | cytosol | - | 491074.3.peg.700 | -
14-methyl-3-hydroxy-pentadecanoyl-ACP hydro-lyase | 14-methyl-3-hydroxy-pentadecanoyl-ACP => 14-methyl-trans-pentadec-2-enoyl-ACP + H2O | cytosol | - | 491074.3.peg.2932 or 491074.3.peg.703 | -
14-methyl-trans-pentadec-2-enoyl-ACPNAD+ oxidoreductase (A-specific) | 14-methyl-trans-pentadec-2-enoyl-ACP + H+ + NADH => 14-methyl-pentadecanoyl-ACP + NAD+ | cytosol | - | 491074.3.peg.2934 | -
acyl-[acyl-carrier-protein] synthetase  (n-C12:0) | acyl carrier protein + ATP + laurate => AMP + Dodecanoyl-ACP (n-C12:0ACP) + Diphosphate | cytosol | 6.2.1. | - | -
3-oxoacyl-[acyl-carrier-protein] synthase (n-C14:0) | Dodecanoyl-ACP (n-C12:0ACP) + H+ + Malonyl-[acyl-carrier protein] => 3-Oxotetradecanoyl-[acyl-carrier protein] + acyl carrier protein + CO2 | cytosol | 2.3.1.86 | 491074.3.peg.2933 and 491074.3.peg.696 and 491074.3.peg.701 | -
3-oxoacyl-[acyl-carrier-protein] reductase (n-C14:0) | 3-Oxotetradecanoyl-[acyl-carrier protein] + H+ + NADPH <=> (R)-3-Hydroxytetradecanoyl-[acyl-carrier protein] + NADP+ | cytosol | 1.1.1.100, 2.3.1.-, 2.3.1.85 | 491074.3.peg.700 | -
3-hydroxyacyl-[acyl-carrier-protein] dehydratase (n-C14:0) | (R)-3-Hydroxytetradecanoyl-[acyl-carrier protein] => H2O + trans-Tetradec-2-enoyl-[acyl-carrier protein] | cytosol | 2.3.1.-, 2.3.1.85, 2.3.1.86 | 491074.3.peg.2932 or 491074.3.peg.703 | -
enoyl-[acyl-carrier-protein] reductase (NADH) (n-C14:0) | H+ + NADH + trans-Tetradec-2-enoyl-[acyl-carrier protein] => Myristoyl-ACP (n-C14:0ACP) + NAD+ | cytosol | 2.3.1.- | 491074.3.peg.2934 | -
3-oxoacyl-[acyl-carrier-protein] synthase (n-C16:0) | H+ + Malonyl-[acyl-carrier protein] + Myristoyl-ACP (n-C14:0ACP) => 3-Oxohexadecanoyl-[acyl-carrier protein] + acyl carrier protein + CO2 | cytosol | 2.3.1.86 | 491074.3.peg.2933 and 491074.3.peg.696 and 491074.3.peg.701 | -
3-oxoacyl-[acyl-carrier-protein] reductase (n-C16:0) | 3-Oxohexadecanoyl-[acyl-carrier protein] + H+ + NADPH <=> R-3-hydroxypalmitoyl-[acyl-carrier protein] + NADP+ | cytosol | 1.1.1.100, 2.3.1.-, 2.3.1.85 | 491074.3.peg.700 | -
3-hydroxyacyl-[acyl-carrier-protein] dehydratase (n-C16:0) | R-3-hydroxypalmitoyl-[acyl-carrier protein] => H2O + trans-Hexadec-2-enoyl-[acyl-carrier protein] | cytosol | 2.3.1.-, 2.3.1.85, 2.3.1.86 | 491074.3.peg.2932 or 491074.3.peg.703 | -
enoyl-[acyl-carrier-protein] reductase (NADH) (n-C16:0) | H+ + NADH + trans-Hexadec-2-enoyl-[acyl-carrier protein] => NAD+ + Palmitoyl-ACP (n-C16:0ACP) | cytosol | 1.3.1.9 | 491074.3.peg.2934 | -
3-oxoacyl-[acyl-carrier-protein] synthase (n-C18:0) | H+ + Malonyl-[acyl-carrier protein] + Palmitoyl-ACP (n-C16:0ACP) => 3-Oxooctadecanoyl-[acyl-carrier protein] + acyl carrier protein + CO2 | cytosol | 2.3.1.41 | 491074.3.peg.2933 and 491074.3.peg.696 and 491074.3.peg.701 | -
3-oxoacyl-[acyl-carrier-protein] reductase (n-C18:0) | 3-Oxooctadecanoyl-[acyl-carrier protein] + H+ + NADPH <=> (R)-3-Hydroxyoctadecanoyl-[acyl-carrier protein] + NADP+ | cytosol | 1.1.1.100 | 491074.3.peg.700 | -
3-hydroxyacyl-[acyl-carrier-protein] dehydratase (n-C18:0) | (R)-3-Hydroxyoctadecanoyl-[acyl-carrier protein] => H2O + trans-octadec-2-enoyl-[acyl-carrier protein] | cytosol | 2.3.1.-, 4.2.1.-, 4.2.1.61 | 491074.3.peg.2932 or 491074.3.peg.703 | -
enoyl-[acyl-carrier-protein] reductase (NADH) (n-C18:0) | H+ + NADH + trans-octadec-2-enoyl-[acyl-carrier protein] => NAD+ + Octadecanoyl-ACP (n-C18:0ACP) | cytosol | 1.3.1.9 | 491074.3.peg.2934 | -
3-hydroxy-palmetoyl-ACP synthesis | 2 H+ + Malonyl-[acyl-carrier protein] + Myristoyl-ACP (n-C14:0ACP) + NADPH => R-3-hydroxypalmitoyl-[acyl-carrier protein] + acyl carrier protein + CO2 + NADP+ | cytosol | - | - | -
3-methylbutanoyl-ACPmalonyl-[acyl-carrier-protein] C-acyltransferase (decarboxylating) | 3-methylbutanoyl-ACP,isovaleryl-ACP + H+ + Malonyl-[acyl-carrier protein] => 5-methyl-3-oxo-hexanoyl-ACP + acyl carrier protein + CO2 | cytosol | - | 491074.3.peg.2933 and 491074.3.peg.696 and 491074.3.peg.701 | -
5-methyl-3-oxo-hexanoyl-ACPNADP+ oxidoreductase | 5-methyl-3-oxo-hexanoyl-ACP + H+ + NADPH <=> 5-methyl-3-hydroxy-hexanoyl-ACP + NADP+ | cytosol | - | 491074.3.peg.700 | -
5-methyl-3-hydroxy-hexanoyl-ACP hydro-lyase | 5-methyl-3-hydroxy-hexanoyl-ACP => 5-methyl-trans-hex-2-enoyl-ACP + H2O | cytosol | - | 491074.3.peg.2932 or 491074.3.peg.703 | -
5-methyl-trans-hex-2-enoyl-ACPNAD+ oxidoreductase (A-specific) | 5-methyl-trans-hex-2-enoyl-ACP + H+ + NADH => 5-methyl-hexanoyl-ACP + NAD+ | cytosol | - | 491074.3.peg.2934 | -
5-methyl-hexanoyl-ACPmalonyl-[acyl-carrier-protein] C-acyltransferase (decarboxylating) | 5-methyl-hexanoyl-ACP + H+ + Malonyl-[acyl-carrier protein] => 7-methyl-3-oxo-octanoyl-ACP + acyl carrier protein + CO2 | cytosol | - | 491074.3.peg.2933 and 491074.3.peg.696 and 491074.3.peg.701 | -
7-methyl-3-oxo-octanoyl-ACPNADP+ oxidoreductase | 7-methyl-3-oxo-octanoyl-ACP + H+ + NADPH <=> 7-methyl-3-hydroxy-octanoyl-ACP + NADP+ | cytosol | - | 491074.3.peg.700 | -
7-methyl-3-hydroxy-octanoyl-ACP hydro-lyase | 7-methyl-3-hydroxy-octanoyl-ACP => 7-methyl-trans-oct-2-enoyl-ACP + H2O | cytosol | - | 491074.3.peg.2932 or 491074.3.peg.703 | -
7-methyl-trans-oct-2-enoyl-ACPNAD+ oxidoreductase (A-specific) | 7-methyl-trans-oct-2-enoyl-ACP + H+ + NADH => 7-methyl-octanoyl-ACP + NAD+ | cytosol | - | 491074.3.peg.2934 | -
7-methyl-octanoyl-ACPmalonyl-[acyl-carrier-protein] C-acyltransferase (decarboxylating) | 7-methyl-octanoyl-ACP + H+ + Malonyl-[acyl-carrier protein] => 9-methyl-3-oxo-decanoyl-ACP + acyl carrier protein + CO2 | cytosol | - | 491074.3.peg.2933 and 491074.3.peg.696 and 491074.3.peg.701 | -
9-methyl-3-oxo-decanoyl-ACPNADP+ oxidoreductase | 9-methyl-3-oxo-decanoyl-ACP + H+ + NADPH <=> 9-methyl-3-hydroxy-decanoyl-ACP + NADP+ | cytosol | - | 491074.3.peg.700 | -
9-methyl-3-hydroxy-decanoyl-ACP hydro-lyase | 9-methyl-3-hydroxy-decanoyl-ACP => 9-methyl-trans-dec-2-enoyl-ACP + H2O | cytosol | - | 491074.3.peg.2932 or 491074.3.peg.703 | -
9-methyl-trans-dec-2-enoyl-ACPNAD+ oxidoreductase (A-specific) | 9-methyl-trans-dec-2-enoyl-ACP + H+ + NADH => 9-methyl-decanoyl-ACP + NAD+ | cytosol | - | 491074.3.peg.2934 | -
9-methyl-decanoyl-ACPmalonyl-[acyl-carrier-protein] C-acyltransferase (decarboxylating) | 9-methyl-decanoyl-ACP + H+ + Malonyl-[acyl-carrier protein] => 11-methyl-3-oxo-dodecanoyl-ACP + acyl carrier protein + CO2 | cytosol | - | 491074.3.peg.2933 and 491074.3.peg.696 and 491074.3.peg.701 | -
11-methyl-3-oxo-dodecanoyl-ACPNADP+ oxidoreductase | 11-methyl-3-oxo-dodecanoyl-ACP + H+ + NADPH <=> 11-methyl-3-hydroxy-dodecanoyl-ACP + NADP+ | cytosol | - | 491074.3.peg.700 | -
11-methyl-3-hydroxy-dodecanoyl-ACP hydro-lyase | 11-methyl-3-hydroxy-dodecanoyl-ACP => 11-methyl-trans-dodec-2-enoyl-ACP + H2O | cytosol | - | 491074.3.peg.2932 or 491074.3.peg.703 | -
11-methyl-trans-dodec-2-enoyl-ACPNAD+ oxidoreductase (A-specific) | 11-methyl-trans-dodec-2-enoyl-ACP + H+ + NADH => 11-methyl-dodecanoyl-ACP + NAD+ | cytosol | - | 491074.3.peg.2934 | -
11-methyl-dodecanoyl-ACPmalonyl-[acyl-carrier-protein] C-acyltransferase (decarboxylating) | 11-methyl-dodecanoyl-ACP + H+ + Malonyl-[acyl-carrier protein] => 13-methyl-3-oxo-tetra-decanoyl-ACP + acyl carrier protein + CO2 | cytosol | - | 491074.3.peg.2933 and 491074.3.peg.696 and 491074.3.peg.701 | -
13-methyl-3-oxo-tetra-decanoyl-ACPNADP+ oxidoreductase | 13-methyl-3-oxo-tetra-decanoyl-ACP + H+ + NADPH <=> 13-methyl-3-hydroxy-tetra-decanoyl-ACP + NADP+ | cytosol | - | 491074.3.peg.700 | -
13-methyl-3-hydroxy-tetra-decanoyl-ACP hydro-lyase | 13-methyl-3-hydroxy-tetra-decanoyl-ACP => 13-methyl-trans-tetra-dec-2-enoyl-ACP + H2O | cytosol | - | 491074.3.peg.2932 or 491074.3.peg.703 | -
13-methyl-trans-tetra-dec-2-enoyl-ACPNAD+ oxidoreductase (A-specific) | 13-methyl-trans-tetra-dec-2-enoyl-ACP + H+ + NADH => 13-methyl-tetra-decanoyl-ACP + NAD+ | cytosol | - | 491074.3.peg.2934 | -
13-methyl-tetra-decanoyl-ACPmalonyl-[acyl-carrier-protein] C-acyltransferase (decarboxylating) | 13-methyl-tetra-decanoyl-ACP + H+ + Malonyl-[acyl-carrier protein] => 15-methyl-3-oxo-hexa-decanoyl-ACP + acyl carrier protein + CO2 | cytosol | - | 491074.3.peg.2933 and 491074.3.peg.696 and 491074.3.peg.701 | -
15-methyl-3-oxo-hexa-decanoyl-ACPNADP+ oxidoreductase | 15-methyl-3-oxo-hexa-decanoyl-ACP + H+ + NADPH <=> 15-methyl-3-hydroxy-hexa-decanoyl-ACP + NADP+ | cytosol | - | 491074.3.peg.700 | -
15-methyl-3-hydroxy-hexa-decanoyl-ACP hydro-lyase | 15-methyl-3-hydroxy-hexa-decanoyl-ACP => 15-methyl-trans-hexa-dec-2-enoyl-ACP + H2O | cytosol | - | 491074.3.peg.2932 or 491074.3.peg.703 | -
15-methyl-trans-hexa-dec-2-enoyl-ACPNAD+ oxidoreductase (A-specific) | 15-methyl-trans-hexa-dec-2-enoyl-ACP + H+ + NADH => 15-methyl-hexa-decanoyl-ACP + NAD+ | cytosol | - | 491074.3.peg.2934 | -
4-methyl-3-oxo-hexanoyl-ACPmalonyl-[acyl-carrier-protein] C-acyltransferase (decarboxylating) | 2-methylbutanoyl-ACP,2-methylbutyryl-ACP + H+ + Malonyl-[acyl-carrier protein] => 4-methyl-3-oxo-hexanoyl-ACP + acyl carrier protein + CO2 | cytosol | - | 491074.3.peg.2933 and 491074.3.peg.696 and 491074.3.peg.701 | -
4-methyl-3-oxo-hexanoyl-ACPNADP+ oxidoreductase | 4-methyl-3-oxo-hexanoyl-ACP + H+ + NADPH <=> 4-methyl-3-hydroxy-hexanoyl-ACP + NADP+ | cytosol | - | 491074.3.peg.700 | -
4-methyl-3-hydroxy-hexanoyl-ACP hydro-lyase | 4-methyl-3-hydroxy-hexanoyl-ACP => 4-methyl-trans-hex-2-enoyl-ACP + H2O | cytosol | - | 491074.3.peg.2932 or 491074.3.peg.703 | -
4-methyl-trans-hex-2-enoyl-ACPNAD+ oxidoreductase (A-specific) | 4-methyl-trans-hex-2-enoyl-ACP + H+ + NADH => 4-methyl-hexanoyl-ACP + NAD+ | cytosol | - | 491074.3.peg.2934 | -
4-methyl-hexanoyl-ACPmalonyl-[acyl-carrier-protein] C-acyltransferase (decarboxylating) | 4-methyl-hexanoyl-ACP + H+ + Malonyl-[acyl-carrier protein] => 6-methyl-3-oxo-octanoyl-ACP + acyl carrier protein + CO2 | cytosol | - | 491074.3.peg.2933 and 491074.3.peg.696 and 491074.3.peg.701 | -
6-methyl-3-oxo-octanoyl-ACPNADP+ oxidoreductase | 6-methyl-3-oxo-octanoyl-ACP + H+ + NADPH <=> 6-methyl-3-hydroxy-octanoyl-ACP + NADP+ | cytosol | - | 491074.3.peg.700 | -
6-methyl-3-hydroxy-octanoyl-ACP hydro-lyase | 6-methyl-3-hydroxy-octanoyl-ACP => 6-methyl-trans-oct-2-enoyl-ACP + H2O | cytosol | - | 491074.3.peg.2932 or 491074.3.peg.703 | -
6-methyl-trans-oct-2-enoyl-ACPNAD+ oxidoreductase (A-specific) | 6-methyl-trans-oct-2-enoyl-ACP + H+ + NADH => 6-methyl-octanoyl-ACP + NAD+ | cytosol | - | 491074.3.peg.2934 | -
6-methyl-octanoyl-ACPmalonyl-[acyl-carrier-protein] C-acyltransferase (decarboxylating) | 6-methyl-octanoyl-ACP + H+ + Malonyl-[acyl-carrier protein] => 8-methyl-3-oxo-decanoyl-ACP + acyl carrier protein + CO2 | cytosol | - | 491074.3.peg.2933 and 491074.3.peg.696 and 491074.3.peg.701 | -
8-methyl-3-oxo-decanoyl-ACPNADP+ oxidoreductase | 8-methyl-3-oxo-decanoyl-ACP + H+ + NADPH <=> 8-methyl-3-hydroxy-decanoyl-ACP + NADP+ | cytosol | - | 491074.3.peg.700 | -
8-methyl-3-hydroxy-decanoyl-ACP hydro-lyase | 8-methyl-3-hydroxy-decanoyl-ACP => 8-methyl-trans-dec-2-enoyl-ACP + H2O | cytosol | - | 491074.3.peg.2932 or 491074.3.peg.703 | -
8-methyl-trans-dec-2-enoyl-ACPNAD+ oxidoreductase (A-specific) | 8-methyl-trans-dec-2-enoyl-ACP + H+ + NADH => 8-methyl-decanoyl-ACP + NAD+ | cytosol | - | 491074.3.peg.2934 | -
8-methyl-decanoyl-ACPmalonyl-[acyl-carrier-protein] C-acyltransferase (decarboxylating) | 8-methyl-decanoyl-ACP + H+ + Malonyl-[acyl-carrier protein] => 10-methyl-3-oxo-dodecanoyl-ACP + acyl carrier protein + CO2 | cytosol | - | 491074.3.peg.2933 and 491074.3.peg.696 and 491074.3.peg.701 | -
10-methyl-3-oxo-dodecanoyl-ACPNADP+ oxidoreductase | 10-methyl-3-oxo-dodecanoyl-ACP + H+ + NADPH <=> 10-methyl-3-hydroxy-dodecanoyl-ACP + NADP+ | cytosol | - | 491074.3.peg.700 | -
10-methyl-3-hydroxy-dodecanoyl-ACP hydro-lyase | 10-methyl-3-hydroxy-dodecanoyl-ACP => 10-methyl-trans-dodec-2-enoyl-ACP + H2O | cytosol | - | 491074.3.peg.2932 or 491074.3.peg.703 | -
10-methyl-trans-dodec-2-enoyl-ACPNAD+ oxidoreductase (A-specific) | 10-methyl-trans-dodec-2-enoyl-ACP + H+ + NADH => 10-methyl-dodecanoyl-ACP + NAD+ | cytosol | - | 491074.3.peg.2934 | -
10-methyl-dodecanoyl-ACPmalonyl-[acyl-carrier-protein] C-acyltransferase (decarboxylating) | 10-methyl-dodecanoyl-ACP + H+ + Malonyl-[acyl-carrier protein] => 12-methyl-3-oxo-tetra-decanoyl-ACP + acyl carrier protein + CO2 | cytosol | - | 491074.3.peg.2933 and 491074.3.peg.696 and 491074.3.peg.701 | -
12-methyl-3-oxo-tetra-decanoyl-ACPNADP+ oxidoreductase | 12-methyl-3-oxo-tetra-decanoyl-ACP + H+ + NADPH <=> 12-methyl-3-hydroxy-tetra-decanoyl-ACP + NADP+ | cytosol | - | 491074.3.peg.700 | -
12-methyl-3-hydroxy-tetra-decanoyl-ACP hydro-lyase | 12-methyl-3-hydroxy-tetra-decanoyl-ACP => 12-methyl-trans-tetra-dec-2-enoyl-ACP + H2O | cytosol | - | 491074.3.peg.2932 or 491074.3.peg.703 | -
12-methyl-trans-tetra-dec-2-enoyl-ACPNAD+ oxidoreductase (A-specific) | 12-methyl-trans-tetra-dec-2-enoyl-ACP + H+ + NADH => 12-methyl-tetra-decanoyl-ACP + NAD+ | cytosol | - | 491074.3.peg.2934 | -
12-methyl-tetra-decanoyl-ACPmalonyl-[acyl-carrier-protein] C-acyltransferase (decarboxylating) | 12-methyl-tetra-decanoyl-ACP + H+ + Malonyl-[acyl-carrier protein] => 14-methyl-3-oxo-hexa-decanoyl-ACP + acyl carrier protein + CO2 | cytosol | - | 491074.3.peg.2933 and 491074.3.peg.696 and 491074.3.peg.701 | -
14-methyl-3-oxo-hexa-decanoyl-ACPNADP+ oxidoreductase | 14-methyl-3-oxo-hexa-decanoyl-ACP + H+ + NADPH <=> 14-methyl-3-hydroxy-hexa-decanoyl-ACP + NADP+ | cytosol | - | 491074.3.peg.700 | -
14-methyl-3-hydroxy-hexa-decanoyl-ACP hydro-lyase | 14-methyl-3-hydroxy-hexa-decanoyl-ACP => 14-methyl-trans-hexa-dec-2-enoyl-ACP + H2O | cytosol | - | 491074.3.peg.2932 or 491074.3.peg.703 | -
14-methyl-trans-hexa-dec-2-enoyl-ACPNAD+ oxidoreductase (A-specific) | 14-methyl-trans-hexa-dec-2-enoyl-ACP + H+ + NADH => 14-methyl-hexa-decanoyl-ACP + NAD+ | cytosol | - | 491074.3.peg.2934 | -
beta-ketoacyl-ACP synthase | Acetyl-ACP + H+ + Malonyl-[acyl-carrier protein] => acyl carrier protein + Acetoacetyl-ACP + CO2 | cytosol | 2.3.1.-, 2.3.1.179, 2.3.1.180 | 491074.3.peg.2933 and 491074.3.peg.696 and 491074.3.peg.701 | -
3-oxoacyl-[acyl-carrier-protein] reductase (n-C4:0) | Acetoacetyl-ACP + H+ + NADPH <=> (3R)-3-Hydroxyacyl-[acyl-carrier protein] + NADP+ | cytosol | 1.1.1.100 | 491074.3.peg.700 | -
3-hydroxyacyl-[acyl-carrier-protein] dehydratase (n-C4:0) | (3R)-3-Hydroxyacyl-[acyl-carrier protein] => But-2-enoyl-[acyl-carrier protein] + H2O | cytosol | 4.2.1.58 | 491074.3.peg.2932 or 491074.3.peg.703 | -
enoyl-[acyl-carrier-protein] reductase (NADH) (n-C4:0) | But-2-enoyl-[acyl-carrier protein] + H+ + NADH => Butyryl-ACP (n-C4:0ACP) + NAD+ | cytosol | 2.3.1.- | 491074.3.peg.2934 | -
3-oxoacyl-[acyl-carrier-protein] synthase (n-C6:0) | Butyryl-ACP (n-C4:0ACP) + H+ + Malonyl-[acyl-carrier protein] => 3-Oxohexanoyl-[acyl-carrier protein] + acyl carrier protein + CO2 | cytosol | 2.3.1.86 | 491074.3.peg.2933 and 491074.3.peg.696 and 491074.3.peg.701 | -
3-oxoacyl-[acyl-carrier-protein] reductase (n-C6:0) | 3-Oxohexanoyl-[acyl-carrier protein] + H+ + NADPH <=> (R)-3-Hydroxyhexanoyl-[acyl-carrier protein] + NADP+ | cytosol | 1.1.1.100, 2.3.1.-, 2.3.1.85 | 491074.3.peg.700 | -
3-hydroxyacyl-[acyl-carrier-protein] dehydratase (n-C6:0) | (R)-3-Hydroxyhexanoyl-[acyl-carrier protein] => H2O + trans-Hex-2-enoyl-[acyl-carrier protein] | cytosol | 2.3.1.-, 2.3.1.85, 2.3.1.86 | 491074.3.peg.2932 or 491074.3.peg.703 | -
enoyl-[acyl-carrier-protein] reductase (NADH) (n-C6:0) | H+ + NADH + trans-Hex-2-enoyl-[acyl-carrier protein] => Hexanoyl-ACP (n-C6:0ACP) + NAD+ | cytosol | 2.3.1.- | 491074.3.peg.2934 | -
3-oxoacyl-[acyl-carrier-protein] synthase (n-C8:0) | H+ + Hexanoyl-ACP (n-C6:0ACP) + Malonyl-[acyl-carrier protein] => 3-Oxooctanoyl-[acyl-carrier protein] + acyl carrier protein + CO2 | cytosol | 2.3.1.86 | 491074.3.peg.2933 and 491074.3.peg.696 and 491074.3.peg.701 | -
3-oxoacyl-[acyl-carrier-protein] reductase (n-C8:0) | 3-Oxooctanoyl-[acyl-carrier protein] + H+ + NADPH <=> (R)-3-Hydroxyoctanoyl-[acyl-carrier protein] + NADP+ | cytosol | 1.1.1.100, 2.3.1.-, 2.3.1.85 | 491074.3.peg.700 | -
3-hydroxyacyl-[acyl-carrier-protein] dehydratase (n-C8:0) | (R)-3-Hydroxyoctanoyl-[acyl-carrier protein] => H2O + trans-Oct-2-enoyl-[acyl-carrier protein] | cytosol | 2.3.1.-, 2.3.1.85, 2.3.1.86 | 491074.3.peg.2932 or 491074.3.peg.703 | -
enoyl-[acyl-carrier-protein] reductase (NADH) (n-C8:0) | H+ + NADH + trans-Oct-2-enoyl-[acyl-carrier protein] => NAD+ + Octanoyl-ACP (n-C8:0ACP) | cytosol | 2.3.1.- | 491074.3.peg.2934 | -
3-oxoacyl-[acyl-carrier-protein] synthase (n-C10:0) | H+ + Malonyl-[acyl-carrier protein] + Octanoyl-ACP (n-C8:0ACP) => 3-Oxodecanoyl-[acyl-carrier protein] + acyl carrier protein + CO2 | cytosol | 2.3.1.86 | 491074.3.peg.2933 and 491074.3.peg.696 and 491074.3.peg.701 | -
3-oxoacyl-[acyl-carrier-protein] reductase (n-C10:0) | 3-Oxodecanoyl-[acyl-carrier protein] + H+ + NADPH <=> (R)-3-Hydroxydecanoyl-[acyl-carrier protein] + NADP+ | cytosol | 1.1.1.100, 2.3.1.-, 2.3.1.85 | 491074.3.peg.700 | -
3-hydroxyacyl-[acyl-carrier-protein] dehydratase (n-C10:0) | (R)-3-Hydroxydecanoyl-[acyl-carrier protein] => H2O + trans-Dec-2-enoyl-[acyl-carrier protein] | cytosol | 2.3.1.-, 2.3.1.85, 2.3.1.86 | 491074.3.peg.2932 or 491074.3.peg.703 | -
enoyl-[acyl-carrier-protein] reductase (NADH) (n-C10:0) | H+ + NADH + trans-Dec-2-enoyl-[acyl-carrier protein] => Decanoyl-ACP (n-C10:0ACP) + NAD+ | cytosol | 2.3.1.- | 491074.3.peg.2934 | -
3-oxoacyl-[acyl-carrier-protein] synthase (n-C12:0) | Decanoyl-ACP (n-C10:0ACP) + H+ + Malonyl-[acyl-carrier protein] => 3-Oxododecanoyl-[acyl-carrier protein] + acyl carrier protein + CO2 | cytosol | 2.3.1.86 | 491074.3.peg.2933 and 491074.3.peg.696 and 491074.3.peg.701 | -
3-oxoacyl-[acyl-carrier-protein] reductase (n-C12:0) | 3-Oxododecanoyl-[acyl-carrier protein] + H+ + NADPH <=> (R)-3-Hydroxydodecanoyl-[acyl-carrier protein] + NADP+ | cytosol | 1.1.1.100, 2.3.1.-, 2.3.1.85 | 491074.3.peg.700 | -
3-hydroxyacyl-[acyl-carrier-protein] dehydratase (n-C12:0) | (R)-3-Hydroxydodecanoyl-[acyl-carrier protein] => H2O + trans-Dodec-2-enoyl-[acyl-carrier protein] | cytosol | 2.3.1.-, 2.3.1.85, 2.3.1.86 | 491074.3.peg.2932 or 491074.3.peg.703 | -
enoyl-[acyl-carrier-protein] reductase (NADH) (n-C12:0) | H+ + NADH + trans-Dodec-2-enoyl-[acyl-carrier protein] => Dodecanoyl-ACP (n-C12:0ACP) + NAD+ | cytosol | 2.3.1.- | 491074.3.peg.2934 | -